# Metabolic pathways - Bradyrhizobium ontarionense (part 2 of 7)
KEGG pathway boy01100
Organism: Bradyrhizobium ontarionense (Prokaryotes > Bacteria > Alphaproteobacteria > Bradyrhizobium)
The steps and any description are KEGG's general ones. This genome's genes are matched to them by orthology.
Only part of this genome's gene assignments is listed here.

Histidine biosynthesis, PRPP => histidine (module M00026, complete in this genome)
Step 5: N-(5'-Phospho-D-1'-ribulosylformimino)-5-amino-1-(5''-phospho-D-ribosyl)-4-imidazolecarboxamide <=> D-erythro-1-(Imidazol-4-yl)glycerol 3-phosphate. N-(5'-Phospho-D-1'-ribulosylformimino)-5-amino-1-(5''-phospho-D-ribosyl)-4-imidazolecarboxamide + L-Glutamine <=> D-erythro-1-(Imidazol-4-yl)glycerol 3-phosphate + 1-(5'-Phosphoribosyl)-5-amino-4-imidazolecarboxamide + L-Glutamate (R04558, EC 4.3.2.10). Catalysed by imidazole glycerol-phosphate synthase subunit HisF: hisF (LQG66_23225); imidazole glycerol-phosphate synthase subunit HisH: hisH (LQG66_23215).
Step 6: D-erythro-1-(Imidazol-4-yl)glycerol 3-phosphate <=> 3-(Imidazol-4-yl)-2-oxopropyl phosphate. D-erythro-1-(Imidazol-4-yl)glycerol 3-phosphate <=> 3-(Imidazol-4-yl)-2-oxopropyl phosphate + H2O (R03457, EC 4.2.1.19). Catalysed by imidazoleglycerol-phosphate dehydratase: hisB (LQG66_23205).
Step 7: 3-(Imidazol-4-yl)-2-oxopropyl phosphate <=> L-Histidinol phosphate. Reaction R03243.
Step 8: L-Histidinol phosphate <=> L-Histidinol. L-Histidinol phosphate + H2O <=> L-Histidinol + Orthophosphate (R03013, EC 3.1.3.15). Catalysed by histidinol-phosphatase: hisN (LQG66_30010).
Step 9: L-Histidinol <=> L-Histidinal. L-Histidinol + NAD+ <=> L-Histidinal + NADH + H+ (R03012, EC 1.1.1.23). Catalysed by histidinol dehydrogenase: hisD (LQG66_27935).
Step 10: L-Histidinal <=> L-Histidine. L-Histidinal + H2O + NAD+ <=> L-Histidine + NADH + H+ (R01163, EC 1.1.1.23). Catalysed by histidinol dehydrogenase: hisD.

Gluconeogenesis, oxaloacetate => fructose-6P (module M00003, complete in this genome)
Step 1: Oxaloacetate <=> Phosphoenolpyruvate. ATP + Oxaloacetate <=> ADP + Phosphoenolpyruvate + CO2 (R00341, EC 4.1.1.49). Catalysed by phosphoenolpyruvate carboxykinase (ATP): LQG66_25130.
Step 2: Phosphoenolpyruvate <=> 2-Phospho-D-glycerate. Reaction R00658 (eno), as in step 9 of module M00001.
Step 3: 2-Phospho-D-glycerate <=> 3-Phospho-D-glycerate. Reaction R01518 (LQG66_22940), as in step 8 of module M00001.
Step 4: 3-Phospho-D-glycerate <=> 3-Phospho-D-glyceroyl phosphate. Reaction R01512 (LQG66_19185), as in step 7 of module M00001.
Step 5: 3-Phospho-D-glyceroyl phosphate <=> D-Glyceraldehyde 3-phosphate. Reaction R01061 (gap), as in step 6 of module M00001.
Step 6: D-Glyceraldehyde 3-phosphate <=> Glycerone phosphate. Reaction R01015 (tpiA), as in step 5 of module M00001.
Step 7: Glycerone phosphate + D-Glyceraldehyde 3-phosphate <=> D-Fructose 1,6-bisphosphate. Reaction R01068 (LQG66_19200, fba), as in step 4 of module M00001.
Step 8: D-Fructose 1,6-bisphosphate <=> D-Fructose 6-phosphate. D-Fructose 1,6-bisphosphate + H2O <=> D-Fructose 6-phosphate + Orthophosphate (R00762, EC 3.1.3.11). Catalysed by fructose-1,6-bisphosphatase I: LQG66_15805; fructose-1,6-bisphosphatase II / sedoheptulose-1,7-bisphosphatase: glpX (LQG66_04325).

Cobalamin biosynthesis, cobyrinate a,c-diamide => cobalamin (module M00122, complete in this genome)
Step 1: Cob(II)yrinate a,c diamide <=> Adenosyl cobyrinate a,c diamide. 2 ATP + 2 Cob(II)yrinate a,c diamide + [Reduced NADPH---hemoprotein reductase] <=> 2 Triphosphate + 2 Adenosyl cobyrinate a,c diamide + [Oxidized NADPH---hemoprotein reductase] (R12184, EC 2.5.1.17). Catalysed by cob(I)alamin adenosyltransferase: cobO (LQG66_36955).
Step 2: Adenosyl cobyrinate a,c diamide <=> Adenosyl cobyrinate hexaamide. Reaction R05225.
Step 3: Adenosyl cobyrinate hexaamide <=> Adenosyl cobinamide. ATP + Adenosyl cobyrinate hexaamide + (R)-1-Aminopropan-2-ol <=> ADP + Orthophosphate + Adenosyl cobinamide (R07302, EC 6.3.1.10). Catalysed by cobalamin biosynthesis protein CobC: cobD (LQG66_36940); adenosylcobinamide-phosphate synthase: cbiB (LQG66_36945).
Step 4: Adenosyl cobinamide <=> Adenosyl cobinamide phosphate. Adenosyl cobinamide + ATP <=> Adenosyl cobinamide phosphate + ADP (R05221, EC 2.7.1.156). Catalysed by adenosylcobinamide kinase / adenosylcobinamide-phosphate guanylyltransferase: cobU (LQG66_36960). Alternatively: Adenosyl cobinamide + GTP <=> Adenosyl cobinamide phosphate + GDP (R06558, EC 2.7.1.156). Catalysed by adenosylcobinamide kinase / adenosylcobinamide-phosphate guanylyltransferase: cobU.
* Alternative to steps 3-4: Adenosyl cobyrinate hexaamide <=> Adenosyl cobinamide phosphate. Adenosyl cobyrinate hexaamide + D-1-Aminopropan-2-ol O-phosphate + ATP <=> Adenosyl cobinamide phosphate + ADP + Orthophosphate (R06529, EC 6.3.1.10). Catalysed by cobalamin biosynthesis protein CobC: cobD; adenosylcobinamide-phosphate synthase: cbiB.
Step 5: Adenosyl cobinamide phosphate <=> Adenosine-GDP-cobinamide. Adenosyl cobinamide phosphate + GTP <=> Adenosine-GDP-cobinamide + Diphosphate (R05222, EC 2.7.7.62). Catalysed by adenosylcobinamide kinase / adenosylcobinamide-phosphate guanylyltransferase: cobU.
Step 6: New starting compound: Dimethylbenzimidazole <=> N1-(5-Phospho-alpha-D-ribosyl)-5,6-dimethylbenzimidazole. Nicotinate D-ribonucleotide + Dimethylbenzimidazole <=> Nicotinate + N1-(5-Phospho-alpha-D-ribosyl)-5,6-dimethylbenzimidazole + H+ (R04148, EC 2.4.2.21). Catalysed by nicotinate-nucleotide--dimethylbenzimidazole phosphoribosyltransferase: cobT (LQG66_36925).
Step 7: N1-(5-Phospho-alpha-D-ribosyl)-5,6-dimethylbenzimidazole <=> alpha-Ribazole. Reaction R04594.
Step 8: Adenosine-GDP-cobinamide + alpha-Ribazole <=> Cobamide coenzyme. Cobamide coenzyme + GMP <=> Adenosine-GDP-cobinamide + alpha-Ribazole (R05223, EC 2.7.8.26). Catalysed by adenosylcobinamide-GDP ribazoletransferase: cobS (LQG66_36935).

PreQ1 biosynthesis, GTP => 7-Aminomethyl-7-deazaguanine (module M00988, complete in this genome)
Step 1: GTP <=> Formamidopyrimidine nucleoside triphosphate. GTP + H2O <=> Formamidopyrimidine nucleoside triphosphate (R00428, EC 3.5.4.16). Catalysed by GTP cyclohydrolase IA: folE (LQG66_09710), folE (LQG66_11270).
Step 2: Formamidopyrimidine nucleoside triphosphate <=> 2,5-Diaminopyrimidine nucleoside triphosphate. Formamidopyrimidine nucleoside triphosphate + H2O <=> 2,5-Diaminopyrimidine nucleoside triphosphate + Formate (R05046, EC 3.5.4.16). Catalysed by GTP cyclohydrolase IA: folE.
Step 3: 2,5-Diaminopyrimidine nucleoside triphosphate <=> 2,5-Diamino-6-(5'-triphosphoryl-3',4'-trihydroxy-2'-oxopentyl)-amino-4-oxopyrimidine (R05048, EC 3.5.4.16). Catalysed by GTP cyclohydrolase IA: folE.
Step 4: 2,5-Diamino-6-(5'-triphosphoryl-3',4'-trihydroxy-2'-oxopentyl)-amino-4-oxopyrimidine <=> 7,8-Dihydroneopterin 3'-triphosphate. 7,8-Dihydroneopterin 3'-triphosphate + H2O <=> 2,5-Diamino-6-(5'-triphosphoryl-3',4'-trihydroxy-2'-oxopentyl)-amino-4-oxopyrimidine (R04639, EC 3.5.4.16). Catalysed by GTP cyclohydrolase IA: folE.
Step 5: 7,8-Dihydroneopterin 3'-triphosphate <=> 6-Carboxy-5,6,7,8-tetrahydropterin. 7,8-Dihydroneopterin 3'-triphosphate + H2O <=> 6-Carboxy-5,6,7,8-tetrahydropterin + Acetaldehyde + Triphosphate (R09959, EC 4.1.2.50). Catalysed by 6-pyruvoyltetrahydropterin/6-carboxytetrahydropterin synthase: LQG66_14255.
Step 6: 6-Carboxy-5,6,7,8-tetrahydropterin <=> 7-Carboxy-7-carbaguanine. 6-Carboxy-5,6,7,8-tetrahydropterin <=> 7-Carboxy-7-carbaguanine + Ammonia (R10002, EC 4.3.99.3). Catalysed by 7-carboxy-7-deazaguanine synthase: queE (LQG66_14250).
Step 7: 7-Carboxy-7-carbaguanine <=> 7-Cyano-7-carbaguanine. 2 ATP + Ammonia + 7-Carboxy-7-carbaguanine <=> 2 AMP + 2 Diphosphate + 7-Cyano-7-carbaguanine (R09978, EC 6.3.4.20). Catalysed by 7-cyano-7-deazaguanine synthase: queC (LQG66_05435).
Step 8: 7-Cyano-7-carbaguanine <=> 7-Aminomethyl-7-carbaguanine. 7-Aminomethyl-7-carbaguanine + 2 NADP+ <=> 7-Cyano-7-carbaguanine + 2 NADPH + 2 H+ (R07605, EC 1.7.1.13). Catalysed by 7-cyano-7-deazaguanine reductase: queF (LQG66_06540).

Lysine biosynthesis, succinyl-DAP pathway, aspartate => lysine (module M00016, complete in this genome)
Step 1: L-Aspartate <=> 4-Phospho-L-aspartate. ATP + L-Aspartate <=> ADP + 4-Phospho-L-aspartate (R00480, EC 2.7.2.4). Catalysed by aspartate kinase: LQG66_24355.
Step 2: 4-Phospho-L-aspartate <=> L-Aspartate 4-semialdehyde. L-Aspartate 4-semialdehyde + Orthophosphate + NADP+ <=> 4-Phospho-L-aspartate + NADPH + H+ (R02291, EC 1.2.1.11). Catalysed by aspartate-semialdehyde dehydrogenase: LQG66_06025, LQG66_21910.
Step 3: L-Aspartate 4-semialdehyde <=> (2S,4S)-4-Hydroxy-2,3,4,5-tetrahydrodipicolinate. Reaction R10147.
Step 4: (2S,4S)-4-Hydroxy-2,3,4,5-tetrahydrodipicolinate <=> 2,3,4,5-Tetrahydrodipicolinate. 2,3,4,5-Tetrahydrodipicolinate + NAD+ + H2O <=> (2S,4S)-4-Hydroxy-2,3,4,5-tetrahydrodipicolinate + NADH + H+ (R04198, EC 1.17.1.8). Catalysed by 4-hydroxy-tetrahydrodipicolinate reductase: dapB (LQG66_22945). Alternatively: 2,3,4,5-Tetrahydrodipicolinate + NADP+ + H2O <=> (2S,4S)-4-Hydroxy-2,3,4,5-tetrahydrodipicolinate + NADPH + H+ (R04199, EC 1.17.1.8). Catalysed by 4-hydroxy-tetrahydrodipicolinate reductase: dapB.
Step 5: 2,3,4,5-Tetrahydrodipicolinate <=> N-Succinyl-2-L-amino-6-oxoheptanedioate. Succinyl-CoA + 2,3,4,5-Tetrahydrodipicolinate + H2O <=> CoA + N-Succinyl-2-L-amino-6-oxoheptanedioate (R04365, EC 2.3.1.117). Catalysed by 2,3,4,5-tetrahydropyridine-2,6-dicarboxylate N-succinyltransferase: dapD (LQG66_25330).
Step 6: N-Succinyl-2-L-amino-6-oxoheptanedioate <=> N-Succinyl-LL-2,6-diaminoheptanedioate. Reaction R04475.
Step 7: N-Succinyl-LL-2,6-diaminoheptanedioate <=> LL-2,6-Diaminoheptanedioate. Reaction R02734.
Step 8: LL-2,6-Diaminoheptanedioate <=> meso-2,6-Diaminoheptanedioate (R02735, EC 5.1.1.7). Catalysed by diaminopimelate epimerase: dapF (LQG66_21790).
Step 9: meso-2,6-Diaminoheptanedioate <=> L-Lysine. meso-2,6-Diaminoheptanedioate <=> L-Lysine + CO2 (R00451, EC 4.1.1.20). Catalysed by diaminopimelate decarboxylase: lysA (LQG66_28935).

UDP-MurNAc biosynthesis, Fru-6P => UDP-MurNAc (module M00995, complete in this genome)
Step 1: D-Fructose 6-phosphate <=> D-Glucosamine 6-phosphate. L-Glutamine + D-Fructose 6-phosphate <=> L-Glutamate + D-Glucosamine 6-phosphate (R00768, EC 2.6.1.16). Catalysed by glutamine---fructose-6-phosphate transaminase (isomerizing): glmS (LQG66_04795).
Step 2: D-Glucosamine 6-phosphate <=> alpha-D-Glucosamine 1-phosphate. alpha-D-Glucosamine 1-phosphate <=> D-Glucosamine 6-phosphate (R02060, EC 5.4.2.10). Catalysed by phosphoglucosamine mutase: glmM (LQG66_31250).
Step 3: alpha-D-Glucosamine 1-phosphate <=> N-Acetyl-alpha-D-glucosamine 1-phosphate. Acetyl-CoA + alpha-D-Glucosamine 1-phosphate <=> CoA + N-Acetyl-alpha-D-glucosamine 1-phosphate (R05332, EC 2.3.1.157). Catalysed by bifunctional UDP-N-acetylglucosamine pyrophosphorylase / glucosamine-1-phosphate N-acetyltransferase: glmU (LQG66_04780).
Step 4: N-Acetyl-alpha-D-glucosamine 1-phosphate <=> UDP-N-acetyl-alpha-D-glucosamine. UTP + N-Acetyl-alpha-D-glucosamine 1-phosphate <=> Diphosphate + UDP-N-acetyl-alpha-D-glucosamine (R00416, EC 2.7.7.23). Catalysed by bifunctional UDP-N-acetylglucosamine pyrophosphorylase / glucosamine-1-phosphate N-acetyltransferase: glmU.
Step 5: UDP-N-acetyl-alpha-D-glucosamine <=> UDP-N-acetyl-3-(1-carboxyvinyl)-D-glucosamine. Phosphoenolpyruvate + UDP-N-acetyl-alpha-D-glucosamine <=> UDP-N-acetyl-3-(1-carboxyvinyl)-D-glucosamine + Orthophosphate (R00660, EC 2.5.1.7). Catalysed by UDP-N-acetylglucosamine 1-carboxyvinyltransferase: murA (LQG66_23625), murA (LQG66_27925).
Step 6: UDP-N-acetyl-3-(1-carboxyvinyl)-D-glucosamine <=> UDP-N-acetylmuramate. UDP-N-acetylmuramate + NAD+ <=> UDP-N-acetyl-3-(1-carboxyvinyl)-D-glucosamine + NADH + H+ (R03191, EC 1.3.1.98). Catalysed by UDP-N-acetylmuramate dehydrogenase: murB (LQG66_32900). Alternatively: UDP-N-acetylmuramate + NADP+ <=> UDP-N-acetyl-3-(1-carboxyvinyl)-D-glucosamine + NADPH + H+ (R03192, EC 1.3.1.98). Catalysed by UDP-N-acetylmuramate dehydrogenase: murB.

Threonine biosynthesis, aspartate => homoserine => threonine (module M00018, complete in this genome)
Step 1: L-Aspartate <=> 4-Phospho-L-aspartate. Reaction R00480 (LQG66_24355), as in step 1 of module M00016.
Step 2: 4-Phospho-L-aspartate <=> L-Aspartate 4-semialdehyde. Reaction R02291 (LQG66_06025, LQG66_21910), as in step 2 of module M00016.
Step 3: L-Aspartate 4-semialdehyde <=> L-Homoserine. L-Homoserine + NAD+ <=> L-Aspartate 4-semialdehyde + NADH + H+ (R01773, EC 1.1.1.3). Catalysed by homoserine dehydrogenase: LQG66_04320. Alternatively: L-Homoserine + NADP+ <=> L-Aspartate 4-semialdehyde + NADPH + H+ (R01775, EC 1.1.1.3). Catalysed by homoserine dehydrogenase: LQG66_04320.
Step 4: L-Homoserine <=> O-Phospho-L-homoserine. ATP + L-Homoserine <=> ADP + O-Phospho-L-homoserine (R01771, EC 2.7.1.39). Catalysed by homoserine kinase type II: LQG66_28195.
Step 5: O-Phospho-L-homoserine <=> L-Threonine. O-Phospho-L-homoserine + H2O <=> L-Threonine + Orthophosphate (R01466, EC 4.2.3.1). Catalysed by threonine synthase: LQG66_06455, thrC (LQG66_18525), thrC (LQG66_27605).

Methylcitrate cycle (module M00982, complete in this genome)
Step 1: Oxaloacetate + Propanoyl-CoA <=> 2-Methylcitrate. 2-Methylcitrate + CoA <=> Propanoyl-CoA + Oxaloacetate + H2O (R00931, EC 2.3.3.5). Catalysed by 2-methylcitrate synthase: prpC.
Step 2: 2-Methylcitrate <=> 2-Methyl-trans-aconitate. Reaction R11263.
Step 3: 2-Methyl-trans-aconitate <=> (Z)-But-2-ene-1,2,3-tricarboxylate. Reaction R11264.
Step 4: (Z)-But-2-ene-1,2,3-tricarboxylate <=> (2S,3R)-3-Hydroxybutane-1,2,3-tricarboxylate. (2S,3R)-3-Hydroxybutane-1,2,3-tricarboxylate <=> (Z)-But-2-ene-1,2,3-tricarboxylate + H2O (R04425, EC 4.2.1.99). Catalysed by aconitate hydratase A / 2-methylisocitrate dehydratase: acnA.
Step 5: (2S,3R)-3-Hydroxybutane-1,2,3-tricarboxylate <=> Succinate. (2S,3R)-3-Hydroxybutane-1,2,3-tricarboxylate <=> Pyruvate + Succinate (R00409, EC 4.1.3.30). Catalysed by methylisocitrate lyase: prpB (LQG66_25760).
Step 6: Succinate <=> Fumarate. Reaction R02164 (sdhA, LQG66_22520, sdhC, sdhD, frdA, LQG66_28770, LQG66_28775, frdD), as in step 8 of module M00009.
Step 7: Fumarate <=> (S)-Malate. Reaction R01082 (LQG66_36175, fumC), as in step 9 of module M00009.
Step 8: (S)-Malate <=> Oxaloacetate. Reaction R00342 (mdh), as in step 10 of module M00009.

Shikimate pathway, phosphoenolpyruvate + erythrose-4P => chorismate (module M00022, complete in this genome)
Step 1: Phosphoenolpyruvate + D-Erythrose 4-phosphate <=> 2-Dehydro-3-deoxy-D-arabino-heptonate 7-phosphate. Reaction R01826.
Step 2: 2-Dehydro-3-deoxy-D-arabino-heptonate 7-phosphate <=> 3-Dehydroquinate. 2-Dehydro-3-deoxy-D-arabino-heptonate 7-phosphate <=> 3-Dehydroquinate + Orthophosphate (R03083, EC 4.2.3.4). Catalysed by 3-dehydroquinate synthase: aroB (LQG66_24520).
Step 3: 3-Dehydroquinate <=> 3-Dehydroshikimate. 3-Dehydroquinate <=> 3-Dehydroshikimate + H2O (R03084, EC 4.2.1.10). Catalysed by 3-dehydroquinate dehydratase II: aroQ (LQG66_01285), aroQ (LQG66_03670).
Step 4: 3-Dehydroshikimate <=> Shikimate. Shikimate + NADP+ <=> 3-Dehydroshikimate + NADPH + H+ (R02413, EC 1.1.1.25). Catalysed by shikimate dehydrogenase: aroE (LQG66_01255).
Step 5: Shikimate <=> Shikimate 3-phosphate. Reaction R02412.
Step 6: Shikimate 3-phosphate <=> 5-O-(1-Carboxyvinyl)-3-phosphoshikimate. Phosphoenolpyruvate + Shikimate 3-phosphate <=> Orthophosphate + 5-O-(1-Carboxyvinyl)-3-phosphoshikimate (R03460, EC 2.5.1.19). Catalysed by 3-phosphoshikimate 1-carboxyvinyltransferase: aroA (LQG66_22640).
Step 7: 5-O-(1-Carboxyvinyl)-3-phosphoshikimate <=> Chorismate. 5-O-(1-Carboxyvinyl)-3-phosphoshikimate <=> Chorismate + Orthophosphate (R01714, EC 4.2.3.5). Catalysed by chorismate synthase: aroC (LQG66_13330).

Ornithine biosynthesis, glutamate => ornithine (module M00028, complete in this genome)
Step 1: L-Glutamate <=> N-Acetyl-L-glutamate. Acetyl-CoA + L-Glutamate <=> CoA + N-Acetyl-L-glutamate (R00259, EC 2.3.1.1). Catalysed by glutamate N-acetyltransferase / amino-acid N-acetyltransferase: argJ (LQG66_24420).
Step 2: N-Acetyl-L-glutamate <=> N-Acetyl-L-glutamate 5-phosphate. ATP + N-Acetyl-L-glutamate <=> ADP + N-Acetyl-L-glutamate 5-phosphate (R02649, EC 2.7.2.8). Catalysed by acetylglutamate kinase: argB (LQG66_25345).
Step 3: N-Acetyl-L-glutamate 5-phosphate <=> N-Acetyl-L-glutamate 5-semialdehyde. N-Acetyl-L-glutamate 5-semialdehyde + Orthophosphate + NADP+ <=> N-Acetyl-L-glutamate 5-phosphate + NADPH + H+ (R03443, EC 1.2.1.38). Catalysed by N-acetyl-gamma-glutamyl-phosphate reductase: argC (LQG66_04250), argC (LQG66_30180).
Step 4: N-Acetyl-L-glutamate 5-semialdehyde <=> N-Acetylornithine. Reaction R02283.
Step 5: N-Acetylornithine <=> L-Ornithine. N-Acetylornithine + H2O <=> Acetate + L-Ornithine (R00669, EC 3.5.1.16). Catalysed by acetylornithine deacetylase: LQG66_03130. Alternatively: N-Acetylornithine + L-Glutamate <=> L-Ornithine + N-Acetyl-L-glutamate (R02282, EC 2.3.1.35). Catalysed by glutamate N-acetyltransferase / amino-acid N-acetyltransferase: argJ.

Pentose phosphate pathway, oxidative phase, glucose-6P => ribulose-5P (module M00006, complete in this genome)
Step 1: beta-D-Glucose 6-phosphate <=> D-Glucono-1,5-lactone 6-phosphate. beta-D-Glucose 6-phosphate + NADP+ <=> D-Glucono-1,5-lactone 6-phosphate + NADPH + H+ (R02736, EC 1.1.1.363, 1.1.1.49). Catalysed by glucose-6-phosphate 1-dehydrogenase: zwf (LQG66_32070). Alternatively: beta-D-Glucose 6-phosphate + NAD+ <=> D-Glucono-1,5-lactone 6-phosphate + NADH + H+ (R10907, EC 1.1.1.363). Catalysed by glucose-6-phosphate 1-dehydrogenase: zwf.
Step 2: D-Glucono-1,5-lactone 6-phosphate <=> 6-Phospho-D-gluconate. D-Glucono-1,5-lactone 6-phosphate + H2O <=> 6-Phospho-D-gluconate (R02035, EC 3.1.1.31). Catalysed by 6-phosphogluconolactonase: pgl (LQG66_32065).
Step 3: 6-Phospho-D-gluconate <=> D-Ribulose 5-phosphate. 6-Phospho-D-gluconate + NADP+ <=> D-Ribulose 5-phosphate + CO2 + NADPH + H+ (R01528, EC 1.1.1.44). Catalysed by 6-phosphogluconate dehydrogenase: gnd (LQG66_32075). Alternatively: 6-Phospho-D-gluconate + NAD+ <=> D-Ribulose 5-phosphate + CO2 + NADH + H+ (R10221, EC 1.1.1.343). Catalysed by 6-phosphogluconate dehydrogenase: gnd.

Coenzyme A biosynthesis, pantothenate => CoA (module M00120, complete in this genome)
Step 1: Pantothenate <=> D-4'-Phosphopantothenate. ATP + Pantothenate <=> ADP + D-4'-Phosphopantothenate (R03018, EC 2.7.1.33). Catalysed by type I pantothenate kinase: coaA (LQG66_23235).
Step 2: D-4'-Phosphopantothenate <=> (R)-4'-Phosphopantothenoyl-L-cysteine. CTP + D-4'-Phosphopantothenate + L-Cysteine <=> CMP + Diphosphate + (R)-4'-Phosphopantothenoyl-L-cysteine (R04231, EC 6.3.2.5). Catalysed by phosphopantothenoylcysteine decarboxylase / phosphopantothenate---cysteine ligase: coaBC (LQG66_23305).
Step 3: (R)-4'-Phosphopantothenoyl-L-cysteine <=> Pantetheine 4'-phosphate. (R)-4'-Phosphopantothenoyl-L-cysteine <=> Pantetheine 4'-phosphate + CO2 (R03269, EC 4.1.1.36). Catalysed by phosphopantothenoylcysteine decarboxylase / phosphopantothenate---cysteine ligase: coaBC.
Step 4: Pantetheine 4'-phosphate <=> Dephospho-CoA. ATP + Pantetheine 4'-phosphate <=> Diphosphate + Dephospho-CoA (R03035, EC 2.7.7.3). Catalysed by pantetheine-phosphate adenylyltransferase: coaD (LQG66_06045).
Step 5: Dephospho-CoA <=> CoA. ATP + Dephospho-CoA <=> ADP + CoA (R00130, EC 2.7.1.24). Catalysed by dephospho-CoA kinase: coaE (LQG66_23155).

Denitrification, nitrate => nitrogen (module M00529, complete in this genome)
Step 1: Nitrate <=> Nitrite. Nitrite + Acceptor + H2O <=> Nitrate + Reduced acceptor (R00798, EC 1.7.99.-). Catalysed by nitrate reductase (cytochrome): napA (LQG66_31455); nitrate reductase (cytochrome), electron transfer subunit: LQG66_31450.
* Alternative to step 1: Nitrate <=> Nitrite. 2 Ferrocytochrome + Nitrate <=> 2 Ferricytochrome + Nitrite + H2O (R03071, EC 1.9.6.1). Catalysed by nitrate reductase (cytochrome): napA.
Step 2: Nitrite <=> Nitric oxide. Nitric oxide + H2O + Ferricytochrome c <=> Nitrite + Ferrocytochrome c + H+ (R00783, EC 1.7.2.1). Catalysed by nitrite reductase (NO-forming): nirK (LQG66_18635). Alternatively: Nitric oxide + H2O + Oxidized azurin <=> Nitrite + Reduced azurin + H+ (R00785, EC 1.7.2.1). Catalysed by nitrite reductase (NO-forming): nirK.
Step 3: Nitric oxide <=> Nitrous oxide. Reaction R00294.
Step 4: Nitrous oxide <=> Nitrogen. Nitrogen + 2 Ferricytochrome c + H2O <=> Nitrous oxide + 2 Ferrocytochrome c + 2 H+ (R02804, EC 1.7.2.4). Catalysed by nitrous-oxide reductase: nosZ (LQG66_26435).

Trehalose biosynthesis, D-glucose-1P => trehalose (module M00565, complete in this genome)
Step 1: D-Glucose 1-phosphate <=> ADP-glucose. ATP + D-Glucose 1-phosphate <=> Diphosphate + ADP-glucose (R00948, EC 2.7.7.27). Catalysed by glucose-1-phosphate adenylyltransferase: glgC (LQG66_28060).
Step 2: ADP-glucose <=> Amylose. ADP-glucose + Amylose <=> ADP + Amylose (R02421, EC 2.4.1.21). Catalysed by starch synthase: glgA (LQG66_12120), glgA (LQG66_28065).
Step 3: Amylose <=> Starch. Reaction R02110.
Step 4: Starch <=> Maltodextrin. Starch + n H2O <=> (n+1) Maltodextrin (R11261, EC 3.2.1.68). Catalysed by isoamylase: glgX (LQG66_32030), glgX (LQG66_35745).
Step 5: Maltodextrin <=> 1-alpha-D-[(1->4)-alpha-D-Glucosyl](n-1)-alpha-D-glucopyranoside (R01824, EC 5.4.99.15). Catalysed by (1->4)-alpha-D-glucan 1-alpha-D-glucosylmutase: treY (LQG66_32020).
Step 6: 1-alpha-D-[(1->4)-alpha-D-Glucosyl](n-1)-alpha-D-glucopyranoside <=> alpha,alpha-Trehalose. 1-alpha-D-[(1->4)-alpha-D-Glucosyl](n-1)-alpha-D-glucopyranoside + H2O <=> alpha,alpha-Trehalose + Maltodextrin (R11256, EC 3.2.1.141). Catalysed by maltooligosyltrehalose trehalohydrolase: treZ (LQG66_32025).

ADP-LDmanHep biosynthesis, sedoheptulose-7P => ADP-LDmanHep (module M00064, complete in this genome)
Step 1: Sedoheptulose 7-phosphate <=> D-glycero-beta-D-manno-Heptose 7-phosphate. Reaction R05645.
Step 2: D-glycero-beta-D-manno-Heptose 7-phosphate <=> D-glycero-beta-D-manno-Heptose 1,7-bisphosphate. ATP + D-glycero-beta-D-manno-Heptose 7-phosphate <=> ADP + D-glycero-beta-D-manno-Heptose 1,7-bisphosphate (R05646, EC 2.7.1.167). Catalysed by D-beta-D-heptose 7-phosphate kinase / D-beta-D-heptose 1-phosphate adenosyltransferase: rfaE1 (LQG66_35260).
Step 3: D-glycero-beta-D-manno-Heptose 1,7-bisphosphate <=> D-glycero-beta-D-manno-Heptose 1-phosphate. D-glycero-beta-D-manno-Heptose 1,7-bisphosphate + H2O <=> D-glycero-beta-D-manno-Heptose 1-phosphate + Orthophosphate (R05647, EC 3.1.3.82). Catalysed by D-glycero-D-manno-heptose 1,7-bisphosphate phosphatase: LQG66_35245.
Step 4: D-glycero-beta-D-manno-Heptose 1-phosphate <=> ADP-D-glycero-beta-D-manno-heptose. ATP + D-glycero-beta-D-manno-Heptose 1-phosphate <=> Diphosphate + ADP-D-glycero-beta-D-manno-heptose (R05644, EC 2.7.7.70). Catalysed by D-beta-D-heptose 7-phosphate kinase / D-beta-D-heptose 1-phosphate adenosyltransferase: rfaE1.
Step 5: ADP-D-glycero-beta-D-manno-heptose <=> ADP-L-glycero-beta-D-manno-heptose (R05176, EC 5.1.3.20). Catalysed by ADP-L-glycero-D-manno-heptose 6-epimerase: rfaD (LQG66_35255).

Assimilatory sulfate reduction, sulfate => H2S (module M00176, complete in this genome)
Step 1: Sulfate <=> Adenylyl sulfate. ATP + Sulfate <=> Diphosphate + Adenylyl sulfate (R00529, EC 2.7.7.4). Catalysed by bifunctional enzyme CysN/CysC: cysC (LQG66_19470), cysC (LQG66_22020); sulfate adenylyltransferase subunit 2: LQG66_19465, cysD (LQG66_22015).
Step 2: Adenylyl sulfate <=> 3'-Phosphoadenylyl sulfate. ATP + Adenylyl sulfate <=> ADP + 3'-Phosphoadenylyl sulfate (R00509, EC 2.7.1.25). Catalysed by bifunctional enzyme CysN/CysC: cysC.
Step 3: 3'-Phosphoadenylyl sulfate <=> Sulfite. Thioredoxin + 3'-Phosphoadenylyl sulfate <=> Thioredoxin disulfide + Sulfite + Adenosine 3',5'-bisphosphate (R02021, EC 1.8.4.8). Catalysed by phosphoadenosine phosphosulfate reductase: LQG66_19440.
Step 4: Sulfite <=> Hydrogen sulfide. Hydrogen sulfide + 3 NADP+ + 3 H2O <=> Sulfite + 3 NADPH + 3 H+ (R00858, EC 1.8.1.2). Catalysed by sulfite reductase (NADPH) flavoprotein alpha-component: LQG66_04935; sulfite reductase (NADPH) hemoprotein beta-component: LQG66_19450.

Glycine cleavage system (module M00621, complete in this genome)
Step 1: Glycine + Lipoylprotein <=> [Protein]-S8-aminomethyldihydrolipoyllysine + CO2 (R03425, EC 1.4.4.2). Catalysed by glycine cleavage system P protein (glycine dehydrogenase): gcvP (LQG66_36315).
Step 2: [Protein]-S8-aminomethyldihydrolipoyllysine + Tetrahydrofolate <=> Dihydrolipoylprotein + 5,10-Methylenetetrahydrofolate + Ammonia (R04125, EC 2.1.2.10). Catalysed by glycine cleavage system T protein (aminomethyltransferase): gcvT (LQG66_36325).
Step 3: Dihydrolipoylprotein <=> Lipoylprotein. Dihydrolipoylprotein + NAD+ <=> Lipoylprotein + NADH + H+ (R03815, EC 1.8.1.4). Catalysed by dihydrolipoyl dehydrogenase: lpdA.
Step 4: From the substrate of step 2: Glycine + Tetrahydrofolate <=> Ammonia + 5,10-Methylenetetrahydrofolate. Glycine + Tetrahydrofolate + NAD+ <=> 5,10-Methylenetetrahydrofolate + Ammonia + CO2 + NADH + H+ (R01221, EC 1.4.1.27). Catalysed by glycine cleavage system P protein (glycine dehydrogenase): gcvP; dihydrolipoyl dehydrogenase: lpdA; glycine cleavage system T protein (aminomethyltransferase): gcvT; glycine cleavage system H protein: gcvH (LQG66_36320).

Lipoic acid biosynthesis, plants and bacteria, octanoyl-ACP => dihydrolipoyl-E2/H (module M00881, complete in this genome)
Step 1: Octanoyl-[acp] <=> [Lipoyl-carrier protein E2]-N6-octanoyl-L-lysine. Octanoyl-[acp] + Lipoyl-carrier protein E2 <=> [Lipoyl-carrier protein E2]-N6-octanoyl-L-lysine + Acyl-carrier protein (R12427, EC 2.3.1.181). Catalysed by lipoyl(octanoyl) transferase: lipB (LQG66_08390).
Step 2: [Lipoyl-carrier protein E2]-N6-octanoyl-L-lysine <=> Enzyme N6-(dihydrolipoyl)lysine. [Lipoyl-carrier protein E2]-N6-octanoyl-L-lysine + [Fe-S] cluster scaffold protein carrying a [4Fe-4S]2+ cluster + 2 S-Adenosyl-L-methionine + 2 Reduced [2Fe-2S] ferredoxin + 8 H+ <=> Enzyme N6-(dihydrolipoyl)lysine + [Fe-S] cluster scaffold protein + 2 Hydrogen sulfide + 4 Fe2+ + 2 L-Methionine + 2 5'-Deoxyadenosine + 2 Oxidized [2Fe-2S] ferredoxin (R12423, EC 2.8.1.8). Catalysed by lipoyl synthase: lipA (LQG66_05605).
Step 3: From the substrate of step 1: Octanoyl-[acp] <=> [Glycine cleavage system H]-N6-octanoyl-L-lysine. Octanoyl-[acp] + Glycine cleavage system H <=> [Glycine cleavage system H]-N6-octanoyl-L-lysine + Acyl-carrier protein (R12428, EC 2.3.1.181). Catalysed by lipoyl(octanoyl) transferase: lipB.
Step 4: [Glycine cleavage system H]-N6-octanoyl-L-lysine <=> Dihydrolipoylprotein. [Glycine cleavage system H]-N6-octanoyl-L-lysine + [Fe-S] cluster scaffold protein carrying a [4Fe-4S]2+ cluster + 2 S-Adenosyl-L-methionine + 2 Reduced [2Fe-2S] ferredoxin + 8 H+ <=> Dihydrolipoylprotein + [Fe-S] cluster scaffold protein + 2 Hydrogen sulfide + 4 Fe2+ + 2 L-Methionine + 2 5'-Deoxyadenosine + 2 Oxidized [2Fe-2S] ferredoxin (R12424, EC 2.8.1.8). Catalysed by lipoyl synthase: lipA.

Pyrimidine deoxyribonucleotide biosynthesis, UDP => dTTP (module M00938, complete in this genome)
Step 1: UDP <=> dUDP. Reaction R02018.
Step 2: dUDP <=> dUTP. ATP + dUDP <=> ADP + dUTP (R02331, EC 2.7.4.6). Catalysed by nucleoside-diphosphate kinase: ndk (LQG66_02900).
Step 3: dUTP <=> dUMP. dUTP + H2O <=> dUMP + Diphosphate (R02100, EC 3.6.1.23). Catalysed by dUTP diphosphatase: dut (LQG66_23300).
Step 4: dUMP <=> dTMP. Reaction R02101 or R06613.
Step 5: dTMP <=> dTDP. ATP + dTMP <=> ADP + dTDP (R02094, EC 2.7.4.9). Catalysed by dTMP kinase: tmk (LQG66_05310).
Step 6: dTDP <=> dTTP. ATP + dTDP <=> ADP + dTTP (R02093, EC 2.7.4.6). Catalysed by nucleoside-diphosphate kinase: ndk.

Serine biosynthesis, glycerate-3P => serine (module M00020, complete in this genome)
Step 1: 3-Phospho-D-glycerate <=> 3-Phosphonooxypyruvate. 3-Phospho-D-glycerate + NAD+ <=> 3-Phosphonooxypyruvate + NADH + H+ (R01513, EC 1.1.1.95). Catalysed by D-3-phosphoglycerate dehydrogenase / 2-oxoglutarate reductase: LQG66_00390, LQG66_05020, LQG66_05510, LQG66_11680, serA (LQG66_15300), serA (LQG66_31295), LQG66_36890.
Step 2: 3-Phosphonooxypyruvate <=> O-Phospho-L-serine. O-Phospho-L-serine + 2-Oxoglutarate <=> 3-Phosphonooxypyruvate + L-Glutamate (R04173, EC 2.6.1.52). Catalysed by phosphoserine aminotransferase: LQG66_31290.
Step 3: O-Phospho-L-serine <=> L-Serine. O-Phospho-L-serine + H2O <=> L-Serine + Orthophosphate (R00582, EC 3.1.3.3). Catalysed by phosphoserine phosphatase: serB (LQG66_33315).

Adenine ribonucleotide biosynthesis, IMP => ADP,ATP (module M00049, complete in this genome)
Step 1: IMP <=> N6-(1,2-Dicarboxyethyl)-AMP. GTP + IMP + L-Aspartate <=> GDP + Orthophosphate + N6-(1,2-Dicarboxyethyl)-AMP (R01135, EC 6.3.4.4). Catalysed by adenylosuccinate synthase: LQG66_31355.
Step 2: N6-(1,2-Dicarboxyethyl)-AMP <=> AMP. N6-(1,2-Dicarboxyethyl)-AMP <=> Fumarate + AMP (R01083, EC 4.3.2.2). Catalysed by adenylosuccinate lyase: purB.
Step 3: AMP => ADP. Reaction R00127 or R00333.
Step 4: ADP <=> ATP. ATP + NDP <=> ADP + Nucleoside triphosphate (R00331, EC 2.7.4.6). Catalysed by nucleoside-diphosphate kinase: ndk.

Pentose phosphate pathway, non-oxidative phase, fructose-6P => ribose-5P (module M00007, complete in this genome)
Step 1: D-Fructose 6-phosphate + D-Glyceraldehyde 3-phosphate <=> D-Erythrose 4-phosphate + D-Xylulose 5-phosphate. Reaction R01067.
Step 2: D-Erythrose 4-phosphate + D-Fructose 6-phosphate <=> Sedoheptulose 7-phosphate + D-Glyceraldehyde 3-phosphate. Sedoheptulose 7-phosphate + D-Glyceraldehyde 3-phosphate <=> D-Erythrose 4-phosphate + D-Fructose 6-phosphate (R08575, EC 2.2.1.2). Catalysed by transaldolase / glucose-6-phosphate isomerase: LQG66_32080.
Step 3: Sedoheptulose 7-phosphate + D-Glyceraldehyde 3-phosphate <=> D-Ribose 5-phosphate + D-Xylulose 5-phosphate. Reaction R01641.
Step 4: D-Xylulose 5-phosphate <=> D-Ribulose 5-phosphate. D-Ribulose 5-phosphate <=> D-Xylulose 5-phosphate (R01529, EC 5.1.3.1). Catalysed by ribulose-phosphate 3-epimerase: rpe (LQG66_10405).
Step 5: D-Ribulose 5-phosphate <=> D-Ribose 5-phosphate. D-Ribose 5-phosphate <=> D-Ribulose 5-phosphate (R01056, EC 5.3.1.6). Catalysed by ribose 5-phosphate isomerase A: rpiA (LQG66_00660); ribose 5-phosphate isomerase B: rpiB (LQG66_27695).

Assimilatory nitrate reduction, nitrate => ammonia (module M00531, complete in this genome)
Step 1: Nitrate <=> Nitrite. Reaction R00798 (napA, LQG66_31450), as in step 1 of module M00529.
Step 2: Nitrite <=> Ammonia. Ammonia + 3 NAD+ + 2 H2O <=> Nitrite + 3 NADH + 3 H+ (R00787, EC 1.7.1.4). Catalysed by nitrite reductase [NAD(P)H] large subunit: LQG66_12015. Alternatively: Ammonia + 3 NADP+ + 2 H2O <=> Nitrite + 3 NADPH + 3 H+ (R00789, EC 1.7.1.4). Catalysed by nitrite reductase [NAD(P)H] large subunit: LQG66_12015.
